cholesterol biosynthesis (diatoms) in an organism or community that the file does not name
Subsystem of B_producta (DriesClose/Validation-PaRMMoSaHN), a genome-scale metabolic model of an organism or community that the file does not name. It holds 4 reactions and 1 gene.

1. 3beta-hydroxy-4beta-methyl-5alpha-cholest-7-ene-4alpha-carboxylate:NAD+ 3-oxidoreductase (decarboxylating), EC 1.1.1.170
   NAD + 3beta-Hydroxy-4beta-methyl-5alpha-cholest-7-ene-4alpha-carboxylate => CO2 + NADH + 4alpha-Methyl-5alpha-cholest-7-en-3-one  (cytosol)
   Genes: OCPOBL_06040

2. 3beta-hydroxy-4beta-methyl-5alpha-cholest-7-ene-4alpha-carboxylate:NADP+ 3-oxidoreductase (decarboxylating), EC 1.1.1.170
   NADP + 3beta-Hydroxy-4beta-methyl-5alpha-cholest-7-ene-4alpha-carboxylate => CO2 + NADPH + 4alpha-Methyl-5alpha-cholest-7-en-3-one  (cytosol)
   Genes: OCPOBL_06040

3. rxn06655, EC 1.1.1.170
   3 H+ + 3 O2 + 3 NADPH + Methostenol => 4 H2O + CO2 + 3 NADP + Lathosterol  (cytosol)
   Genes: OCPOBL_06040

4. rxn07325, EC 1.1.1.170
   NADP + 4alpha-Methylzymosterol-4-carboxylate => CO2 + NADPH + 3-Keto-4-methylzymosterol  (cytosol)
   Genes: OCPOBL_06040